Reactions with no subsystem in an organism or community that the file does not name (part 1 of 4)
Subsystem of iWV1213_M (Fxe/biomodels), a genome-scale metabolic model of an organism or community that the file does not name. It holds 1095 reactions and 1133 genes.

1. r587
   P1,P3-bis(5'-adenosyl) triphosphate + H2O -> ADP + AMP  (cytoplasm)
   Genes: 116165 or 85798

2. r1018
   GTP -> 7,8-dihydroneopterin 3'-triphosphate + formate  (cytoplasm)
   Genes: 154901

3. r1019
   7,8-dihydroneopterin 3'-triphosphate -> 3 phosphate + 6-pyruvoyl-5,6,7,8-tetrahydropterin  (cytoplasm)
   Genes: 159861

4. r1021
   2 NADPH + 6-pyruvoyl-5,6,7,8-tetrahydropterin -> 2 NADP(+) + tetrahydrobiopterin  (cytoplasm)
   Genes: 158386

5. r820
   3-oxodecanoyl-[acp] + NADPH <-> 3-hydroxydecanoyl-[acp] + NADP(+)  (cytoplasm)
   Genes: 155411

6. r822
   3-hydroxydecanoyl-[acp] <-> trans-dec-2-enoyl-[acp] + H2O  (cytoplasm)
   Genes: 72770 or 183529

7. r823
   trans-dec-2-enoyl-[acp] + NADH <-> decanoyl-[acp] + NAD(+)  (cytoplasm)
   Genes: 72770 or 183529

8. r826
   decanoyl-[acp] + malonyl-[acp] -> acyl-carrier protein + 3-oxolauroyl-[acp] + CO2  (cytoplasm)
   Genes: 72770 or 183529

9. r838
   myristoyl-[acp] + H2O <-> acyl-carrier protein + myristate  (cytoplasm)

10. r833
   lauroyl-[acp] + malonyl-[acp] <-> acyl-carrier protein + 3-oxomyristoyl-[acp] + CO2  (cytoplasm)
   Genes: 72770 or 183529

11. r796
   acyl-carrier protein + malonyl-CoA -> CoA + malonyl-[acp]  (cytoplasm)
   Genes: 155850

12. r1124
   malonyl-[acp] + S-adenosyl-L-methionine -> malonyl-[acyl-carrier protein] methyl ester + S-adenosyl-L-homocysteine  (cytoplasm)
   Genes: 45111

13. r484
   S-adenosyl-L-homocysteine -> adenosine + L-homocysteine  (cytoplasm)
   Genes: 155066

14. r623
   adenine + D-ribose 1-phosphate <-> adenosine + phosphate  (cytoplasm)
   Genes: 105288

15. r626
   adenosine + ATP -> ADP + AMP  (cytoplasm)
   Genes: 156970

16. r488
   L-homocysteine + S-adenosyl-L-methionine -> L-methionine + S-adenosyl-L-homocysteine  (cytoplasm)
   Genes: 143145

17. biomass
   0.227994 L-alanine + 0.149914 L-arginine + 0.143667 L-asparagine + 0.181146 L-aspartate + 88.3028 ATP + chitosan + 0.00258 chitin + 0.0118328 CTP + 0.0437248 L-cysteine + 0.01955 diglycerides + 0.00347904 dATP + 0.00226944 dCTP + 0.00228096 dGTP + 0.00349056 dTTP + 0.11785 sterol ester + 0.05227 free fatty acid + 0.29678 GDP-L-fucose + 0.143667 L-glutamine + 0.184269 L-glutamate + 0.0018 glycogenin + 0.162406 glycine + 0.0112716 GTP + 0.0812032 L-histidine + 0.181146 L-isoleucine + 0.284211 L-leucine + 0.187392 L-lysine + 0.11386 D-mannose + 0.07808 L-methionine + 0.00684 phosphatidate + 0.03188 phosphatidylcholines + 0.04264 phosphatidylethanolamines + 0.128051 L-phenylalanine + 0.00093 1-phosphatidyl-1D-myo-inositols + 0.14679 L-proline + 0.00302 phosphatidylserine + 0.24361 L-serine + 0.725 triglycerides + 0.187392 L-threonine + 0.0374784 L-tryptophan + 0.106189 L-tyrosine + 0.77927 UDP-D-glucuronate + 0.0105232 UTP + 0.227994 L-valine -> 88.3028 ADP + biomass + 88.3028 phosphate  (cytoplasm)

18. r483
   ATP + L-methionine -> phosphate + diphosphate + S-adenosyl-L-methionine  (cytoplasm)
   Genes: 25399 or 155914

19. r1120
   dethiobiotin + 2 S-adenosyl-L-methionine + sulfur -> biotin + 2 deoxyadenosine + 2 L-methionine  (cytoplasm)
   Genes: 155891

20. r1122
   ATP + biotin -> biotinyl-5'-AMP + diphosphate  (cytoplasm)
   Genes: 153964 or 105712

21. r1123
   apo-[carboxylase] + biotinyl-5'-AMP -> AMP + holo-[carboxylase]  (cytoplasm)
   Genes: 153964 or 105712

22. r793
   ATP + holo-[carboxylase] + HCO3 -> ADP + carboxybiotin-carboxyl-carrier protein + phosphate  (cytoplasm)
   Genes: 109696 or 104887

23. r620
   deoxyadenosine + phosphate <-> adenine + 2-deoxyribose 1-phosphate  (cytoplasm)
   Genes: 105288

24. r618
   adenine + 5-phospho-alpha-D-ribose 1-diphosphate -> AMP + diphosphate  (cytoplasm)
   Genes: 48200

25. r621
   deoxyguanosine + phosphate <-> 2-deoxyribose 1-phosphate + guanine  (cytoplasm)
   Genes: 105288

26. r619
   deoxyinosine + phosphate <-> 2-deoxyribose 1-phosphate + hypoxanthine  (cytoplasm)
   Genes: 105288

27. r622
   hypoxanthine + D-ribose 1-phosphate <-> inosine + phosphate  (cytoplasm)
   Genes: 105288

28. r649
   hypoxanthine + 5-phospho-alpha-D-ribose 1-diphosphate -> IMP + diphosphate  (cytoplasm)
   Genes: 110093

29. r659
   IMP -> inosine + phosphate  (cytoplasm)
   Genes: 114642 or 127721

30. r574
   IMP + NAD(+) -> NADH + xanthosine 5'-phosphate  (cytoplasm)
   Genes: 115003 or 145296

31. r660
   xanthosine 5'-phosphate -> phosphate + xanthosine  (cytoplasm)
   Genes: 114642 or 127721

32. r624
   D-ribose 1-phosphate + xanthine <-> phosphate + xanthosine  (cytoplasm)
   Genes: 105288

33. r559
   ATP + L-glutamine + xanthosine 5'-phosphate -> AMP + L-glutamate + GMP + diphosphate  (cytoplasm)
   Genes: 148405 or 157603

34. r1016
   ATP + L-glutamate + tetrahydrofolate <-> ADP + phosphate + tetrahydrofolyl-(Glu)n  (cytoplasm)
   Genes: 178675

35. r344
   L-glutamate + NAD(+) <-> 2-oxoglutarate + NADH + NH3  (cytoplasm)
   Genes: 146433 or 144242

36. r346
   L-glutamate + H2O + NADP(+) <-> 2-oxoglutarate + NADPH + NH3  (cytoplasm)
   Genes: 152608

37. r531
   2-oxoglutarate + L-kynurenine -> 4-(2-Aminophenyl)-2,4-dioxobutanoate + L-glutamate  (cytoplasm)
   Genes: 154668

38. r402
   2-oxoglutarate + L-leucine <-> L-glutamate + (2S)-2-isopropyl-3-oxosuccinate  (cytoplasm)
   Genes: 46339 or 155541 or 108222

39. r400
   2-oxoglutarate + L-valine <-> L-glutamate + (R)-3-methyl-2-oxobutanoate  (cytoplasm)
   Genes: 46339 or 155541 or 108222

40. r309
   L-glutamate + N2-acetyl-L-ornithine -> N-acetyl-L-glutamate + L-ornithine  (cytoplasm)
   Genes: 136784

41. r297
   carbamoyl phosphate + L-ornithine -> L-citrulline + phosphate  (cytoplasm)
   Genes: 115952

42. r298
   L-aspartate + ATP + L-citrulline <-> AMP + N-(L-arginino)succinate + diphosphate  (cytoplasm)
   Genes: 145299

43. r299
   N-(L-arginino)succinate <-> L-arginine + fumarate  (cytoplasm)
   Genes: 154457

44. r300
   L-arginine -> L-ornithine + urea  (cytoplasm)
   Genes: 155588

45. r320
   L-ornithine <-> NH3 + L-proline  (cytoplasm)
   Genes: 139984

46. protein
   0.073 L-alanine + 0.048 L-arginine + 0.046 L-asparagine + 0.058 L-aspartate + 5.168 ATP + 0.014 L-cysteine + 0.046 L-glutamine + 0.059 L-glutamate + 0.052 glycine + 0.026 L-histidine + 0.058 L-isoleucine + 0.091 L-leucine + 0.06 L-lysine + 0.025 L-methionine + 0.041 L-phenylalanine + 0.047 L-proline + 0.078 L-serine + 0.06 L-threonine + 0.012 L-tryptophan + 0.034 L-tyrosine + 0.073 L-valine -> 5.168 ADP + 5.168 phosphate + Protein  (cytoplasm)

47. r240
   dolichyl beta-D-mannosyl phosphate + Protein -> dolichyl phosphate + O-D-mannosylprotein  (cytoplasm)
   Genes: 151941 or 160449 or 112156 or 116926 or 141234 or 146788 or 151650

48. r232
   dolichyl phosphate + GDP-mannose <-> dolichyl beta-D-mannosyl phosphate + GDP  (cytoplasm)
   Genes: 154715

49. r318
   ATP + L-proline + transfer RNA -> AMP + L-prolyl-tRNA(Pro) + diphosphate  (cytoplasm)
   Genes: 148580 or 32820

50. r312
   2-oxoglutarate + L-ornithine -> L-glutamate 5-semialdehyde + L-glutamate  (cytoplasm)
   Genes: 157538

51. r307
   L-glutamate 5-semialdehyde + NADP(+) -> L-glutamate + NADPH  (cytoplasm)
   Genes: 88176

52. r275
   L-glutamate + pyruvate <-> 2-oxoglutarate + L-alanine  (cytoplasm)
   Genes: 155962 or 71408

53. r1127
   2-oxoglutarate + oxygen + taurine -> aminoacetaldehyde + CO2 + H2S + succinate  (cytoplasm)
   Genes: 71892 or 157997 or 156273 or 112015 or 84681

54. r485
   H2S + O-acetyl-L-homoserine -> acetate + L-homocysteine  (cytoplasm)
   Genes: 169907 or 140498

55. r61
   citrate <-> acetate + oxaloacetate  (cytoplasm)
   Genes: 154132

56. r73
   acetate + ATP + CoA -> acetyl-CoA + AMP + diphosphate  (cytoplasm)
   Genes: 45643 or 74789 or 145252 or 35205

57. r1012
   acetoacetyl-CoA + CoA <-> 2 acetyl-CoA  (cytoplasm)
   Genes: 169735 or 157202

58. r347
   acetyl-CoA + D-glucosamine 6-phosphate <-> CoA + N-acetyl-D-glucosamine 6-phosphate  (cytoplasm)
   Genes: 155720 or 145948 or 140622

59. r193
   H2O + N-acetyl-D-glucosamine 6-phosphate -> acetate + D-glucosamine 6-phosphate  (cytoplasm)
   Genes: 143217 or 161275

60. r75
   acetaldehyde + H2O + NAD(+) <-> acetate + NADH  (cytoplasm)
   Genes: 142378 or 151287 or 182309 or 75846 or 183255 or 157230 or 107688 or 141004 or 182309

61. r194
   D-glucosamine 6-phosphate + H2O -> D-fructose 6-phosphate + NH3  (cytoplasm)
   Genes: 104699 or 159264 or 104746 or 138271 or 140107

62. r129
   D-mannose 6-phosphate <-> D-fructose 6-phosphate  (cytoplasm)
   Genes: 156915

63. r11
   ATP + D-fructose 6-phosphate -> ADP + beta-D-fructofuranose 1,6-bisphosphate  (cytoplasm)
   Genes: 160159 or 46833

64. r12
   beta-D-fructofuranose 1,6-bisphosphate <-> D-glyceraldehyde 3-phosphate + glycerone phosphate  (cytoplasm)
   Genes: 155808 or 148769

65. r14
   NAD(+) + phosphate + D-glyceraldehyde 3-phosphate <-> 3-phospho-D-glyceroyl phosphate + NADH  (cytoplasm)
   Genes: 154682 or 155844 or 168026

66. r15
   3-phospho-D-glyceroyl phosphate + ADP <-> 3-phospho-D-glycerate + ATP  (cytoplasm)
   Genes: 73446 or 156455

67. r16
   3-phospho-D-glycerate <-> 2-phospho-D-glycerate  (cytoplasm)
   Genes: 158413 or 155029 or 107176 or 51930 or 155997

68. r17
   2-phospho-D-glycerate <-> H2O + phosphoenolpyruvate  (cytoplasm)
   Genes: 151644 or 154100

69. r18
   ADP + phosphoenolpyruvate -> ATP + pyruvate  (cytoplasm)
   Genes: 156910 or 92590 or 156746

70. r85
   ATP + HCO3 + pyruvate -> ADP + oxaloacetate + phosphate  (cytoplasm)
   Genes: 170921 or 173198 or 32654

71. r274
   L-glutamate + oxaloacetate <-> 2-oxoglutarate + L-aspartate  (cytoplasm)
   Genes: 155184

72. r455
   2-oxoglutarate + L-tyrosine <-> 3-(4-hydroxyphenyl)pyruvate + L-glutamate  (cytoplasm)
   Genes: 83946 or 155184

73. r518
   3-(4-hydroxyphenyl)pyruvate + oxygen -> CO2 + homogentisate  (cytoplasm)
   Genes: 155166

74. r519
   homogentisate + oxygen -> 4-maleylacetoacetate  (cytoplasm)
   Genes: 178894

75. r521
   4-maleylacetoacetate -> 4-fumarylacetoacetate  (cytoplasm)
   Genes: 111711 or 160036 or 95374 or 156200

76. r522
   4-fumarylacetoacetate -> acetoacetate + fumarate  (cytoplasm)
   Genes: 186024

77. r106
   acetoacetate + ATP + CoA -> acetoacetyl-CoA + AMP + diphosphate  (cytoplasm)
   Genes: 77196

78. r675
   CoA + (S)-3-hydroxy-3-methylglutaryl-CoA <-> acetoacetyl-CoA + acetyl-CoA  (cytoplasm)
   Genes: 51849

79. r81
   acetyl-CoA + H2O -> acetate + CoA  (cytoplasm)
   Genes: 155896 or 108623

80. r65
   acetyl-CoA + glyoxylate + H2O -> CoA + (S)-malate  (cytoplasm)
   Genes: 113678

81. r86
   (S)-malate + NADP(+) -> CO2 + NADPH + pyruvate  (cytoplasm)
   Genes: 182779 or 186772

82. r405
   2-oxobutanoate + pyruvate -> acetohydroxybutyrate + CO2  (cytoplasm)
   Genes: 153518

83. r465
   L-aspartate 4-semialdehyde + pyruvate -> (S)-2,3-dihydrodipicolinate + 2 H2O  (cytoplasm)
   Genes: 81048 or 135758 or 156231

84. r69
   pyruvate -> acetaldehyde + CO2  (cytoplasm)
   Genes: 155412 or 108277 or 142041

85. r22
   ethanol + NAD(+) <-> acetaldehyde + NADH  (cytoplasm)
   Genes: 156270 or 155052 or 144240 or 152855 or 106827

86. r21
   ethanol + NADP(+) <-> acetaldehyde + NADPH  (cytoplasm)
   Genes: 139628 or 90838 or 140177 or 155149 or 34200 or 157439 or 120424 or 160397

87. r37
   2-deoxy-D-ribose 5-phosphate <-> acetaldehyde + D-glyceraldehyde 3-phosphate  (cytoplasm)
   Genes: 157550

88. r13
   glycerone phosphate <-> D-glyceraldehyde 3-phosphate  (cytoplasm)
   Genes: 156537

89. r34
   D-ribose 5-phosphate + D-xylulose 5-phosphate <-> sedoheptulose 7-phosphate + D-glyceraldehyde 3-phosphate  (cytoplasm)
   Genes: 138581 or 135050 or 139791

90. r36
   sedoheptulose 7-phosphate + D-glyceraldehyde 3-phosphate <-> D-erythrose 4-phosphate + D-fructose 6-phosphate  (cytoplasm)
   Genes: 176370 or 157490

91. r492
   D-erythrose 4-phosphate + phosphoenolpyruvate -> 2-dehydro-3-deoxy-D-arabino-heptonate 7-phosphate + phosphate  (cytoplasm)
   Genes: 163914 or 158059 or 153654 or 155265 or 38809

92. r493
   2-dehydro-3-deoxy-D-arabino-heptonate 7-phosphate -> 3-dehydroquinate + phosphate  (cytoplasm)
   Genes: 187193 or 143490

93. r494
   3-dehydroquinate -> 3-dehydroshikimate  (cytoplasm)
   Genes: 187193 or 143490

94. r35
   D-erythrose 4-phosphate + D-xylulose 5-phosphate <-> D-fructose 6-phosphate + D-glyceraldehyde 3-phosphate  (cytoplasm)
   Genes: 138581 or 135050 or 139791

95. r9
   alpha-D-glucose 6-phosphate <-> D-fructose 6-phosphate  (cytoplasm)
   Genes: 156228

96. r352
   D-fructose 6-phosphate + L-glutamine -> D-glucosamine 6-phosphate + L-glutamate  (cytoplasm)
   Genes: 180434

97. r458
   L-2-aminoadipate 6-semialdehyde + L-glutamate + NADPH <-> NADP(+) + L-saccharopine  (cytoplasm)
   Genes: 143108

98. r341
   H2O + NADP(+) + succinate semialdehyde -> NADPH + succinate  (cytoplasm)
   Genes: 104298

99. r52
   ADP + phosphate + succinyl-CoA <-> ATP + CoA + succinate  (cytoplasm)
   Genes: 182362

100. r50
   GDP + phosphate + succinyl-CoA <-> CoA + GTP + succinate  (cytoplasm)
   Genes: 154750

101. r54
   ubiquinone + succinate <-> fumarate + ubiquinol  (cytoplasm)
   Genes: 156355 or 40223 or 156080 or 32094 or 155816 or 155602

102. r558
   N6-(1,2-dicarboxyethyl)-AMP <-> AMP + fumarate  (cytoplasm)
   Genes: 106665

103. r56
   fumarate + H2O <-> (S)-malate  (cytoplasm)
   Genes: 136856

104. r59
   (S)-malate + NAD(+) -> NADH + oxaloacetate  (cytoplasm)
   Genes: 107142 or 156403 or 150834

105. r20
   ATP + oxaloacetate -> ADP + CO2 + phosphoenolpyruvate  (cytoplasm)
   Genes: 182769 or 171030 or 138664

106. r497
   phosphoenolpyruvate + shikimate 3-phosphate -> 5-O-(1-carboxyvinyl)-3-phosphoshikimate + phosphate  (cytoplasm)
   Genes: 187193 or 143490

107. r498
   5-O-(1-carboxyvinyl)-3-phosphoshikimate -> chorismate + phosphate  (cytoplasm)
   Genes: 144710

108. r512
   chorismate -> prephenate  (cytoplasm)
   Genes: 183728 or 134968

109. r513
   NADP(+) + prephenate -> 3-(4-hydroxyphenyl)pyruvate + CO2 + NADPH  (cytoplasm)
   Genes: 152622

110. r517
   3-(4-hydroxyphenyl)pyruvate <-> 2-Hydroxy-3-(4-hydroxyphenyl)propenoate  (cytoplasm)

111. r540
   prephenate -> CO2 + keto-phenylpyruvate  (cytoplasm)
   Genes: 183728

112. r541
   L-glutamate + keto-phenylpyruvate <-> 2-oxoglutarate + L-phenylalanine  (cytoplasm)
   Genes: 109356 or 90448

113. r451
   acetyl-CoA + 2-oxoglutarate + H2O -> CoA + homocitrate  (cytoplasm)
   Genes: 151284 or 181054

114. r453
   homocitrate <-> homoisocitrate  (cytoplasm)
   Genes: 186385

115. r454
   homoisocitrate + NAD(+) <-> 2-oxoadipate + CO2 + NADH  (cytoplasm)
   Genes: 180903

116. r527
   2-oxoadipate -> CO2 + glutaryl-CoA  (cytoplasm)
   Genes: 152550

117. r473
   2-oxoadipate + L-glutamate <-> 2-oxoglutarate + L-2-aminoadipate  (cytoplasm)

118. r343
   2-oxoglutarate + L-glutamine + NADH -> 2 L-glutamate + NAD(+)  (cytoplasm)
   Genes: 176999 or 177879

119. r334
   2-oxoglutarate + L-cysteine <-> L-glutamate + mercaptopyruvate  (cytoplasm)
   Genes: 155184

120. r1128
   ATP + L-cysteine + L-glutamate -> ADP + gamma-L-glutamyl-L-cysteine + phosphate  (cytoplasm)
   Genes: 107501

121. r1129
   ATP + gamma-L-glutamyl-L-cysteine + glycine -> ADP + phosphate + glutathione  (cytoplasm)
   Genes: 115231

122. r98
   S-formylglutathione + H2O <-> formate + glutathione  (cytoplasm)
   Genes: 162827

123. r1015
   ATP + formate + tetrahydrofolate -> ADP + 10-formyltetrahydrofolate + phosphate  (cytoplasm)
   Genes: 173402 or 142016

124. r1031
   10-formyltetrahydrofolate + H2O + L-methionyl-tRNA(Met) -> N-formylmethionyl-tRNA(fMet) + tetrahydrofolate  (cytoplasm)
   Genes: 184127

125. r1036
   ATP + formate + NADPH + tetrahydrofolate -> ADP + 5,10-methylenetetrahydrofolate + NADP(+) + phosphate  (cytoplasm)
   Genes: 173402 or 142016

126. r1014
   5,10-methylenetetrahydrofolate + NAD(+) -> 5,10-methenyltetrahydrofolate + NADH  (cytoplasm)
   Genes: 155718

127. r1032
   5,10-methylenetetrahydrofolate + NADPH -> 5-methyltetrahydrofolate + NADP(+)  (cytoplasm)
   Genes: 105098 or 51176 or 74396

128. r482
   L-homocysteine + 5-methyltetrahydrofolate -> L-methionine + tetrahydrofolate  (cytoplasm)
   Genes: 158215

129. r490
   ATP + L-methionine + transfer RNA -> AMP + L-methionyl-tRNA(Met) + diphosphate  (cytoplasm)
   Genes: 73535

130. r369
   L-serine + tetrahydrofolate <-> glycine + 5,10-methylenetetrahydrofolate  (cytoplasm)
   Genes: 151538 or 155243

131. r279
   glycine + H2O + oxygen -> glyoxylate + hydrogen peroxide + NH3  (cytoplasm)

132. r67
   glycolate + NAD(+) <-> glyoxylate + NADH  (cytoplasm)
   Genes: 154469 or 155527

133. r361
   L-alanine + glyoxylate <-> glycine + pyruvate  (cytoplasm)

134. r377
   ATP + glycine + transfer RNA -> AMP + glycyl-tRNA(Gly) + diphosphate  (cytoplasm)
   Genes: 142487 or 114858

135. r551
   ATP + glycine + 5-phospho-D-ribosylamine <-> ADP + N(1)-(5-phospho-D-ribosyl)glycinamide + phosphate  (cytoplasm)
   Genes: 183442

136. r553
   10-formyltetrahydrofolate + N(1)-(5-phospho-D-ribosyl)glycinamide -> N(2)-formyl-N(1)-(5-phospho-D-ribosyl)glycinamide + tetrahydrofolate  (cytoplasm)
   Genes: 155571

137. r552
   ATP + N(2)-formyl-N(1)-(5-phospho-D-ribosyl)glycinamide + L-glutamine -> ADP + 2-formamido-N(1)-(5-phospho-D-ribosyl)acetamidine + L-glutamate + phosphate  (cytoplasm)
   Genes: 81676

138. r550
   ATP + 2-formamido-N(1)-(5-phospho-D-ribosyl)acetamidine -> ADP + 5-amino-1-(5-phospho-D-ribosyl)imidazole + phosphate  (cytoplasm)
   Genes: 183442

139. r1046
   5-amino-1-(5-phospho-D-ribosyl)imidazole -> 4-amino-5-hydroxymethyl-2-methylpyrimidine  (cytoplasm)

140. r1047
   4-amino-5-hydroxymethyl-2-methylpyrimidine + ATP -> ADP + 4-amino-2-methyl-5-phosphomethylpyrimidine  (cytoplasm)
   Genes: 181346

141. r1048
   4-amino-2-methyl-5-phosphomethylpyrimidine + ATP -> ADP + 4-amino-2-methyl-5-diphosphomethylpyrimidine  (cytoplasm)
   Genes: 181346

142. r1050
   4-amino-2-methyl-5-diphosphomethylpyrimidine + 4-methyl-5-(2-phosphonooxyethyl)thiazole -> diphosphate + thiamin monophosphate  (cytoplasm)
   Genes: 139235

143. r1052
   ATP + thiamin monophosphate <-> ADP + thiamin diphosphate  (cytoplasm)

144. r547
   1-(5-phospho-D-ribosyl)-5-amino-4-imidazolecarboxylate <-> 5-amino-1-(5-phospho-D-ribosyl)imidazole + CO2  (cytoplasm)
   Genes: 104113

145. r295
   L-glutamate + N-acetyl-L-glutamate 5-semialdehyde -> 2-oxoglutarate + N2-acetyl-L-ornithine  (cytoplasm)
   Genes: 153092

146. r342
   2-oxoglutarate + L-glutamine + NADPH -> 2 L-glutamate + NADP(+)  (cytoplasm)
   Genes: 176999 or 177879

147. r388
   L-glutamate + 3-(imidazol-4-yl)-2-oxopropyl phosphate -> 2-oxoglutarate + L-histidinol phosphate  (cytoplasm)
   Genes: 155786 or 153091

148. r349
   2-oxoglutarate + gamma-aminobutyrate -> L-glutamate + succinate semialdehyde  (cytoplasm)
   Genes: 154410

149. r398
   2-oxoglutarate + L-isoleucine <-> L-glutamate + 2-keto-3-methyl-valerate  (cytoplasm)
   Genes: 46339 or 155541 or 108222

150. r1026
   ATP + dihydropteroate + L-glutamate -> ADP + dihydrofolate + phosphate  (cytoplasm)
   Genes: 39350 or 178675

151. r1029
   dihydrofolate + NADPH -> NADP(+) + tetrahydrofolate  (cytoplasm)
   Genes: 110012 or 149253 or 85908 or 109621

152. r127
   D-arabinose + NADP(+) -> D-arabinono-1,4-lactone + NADPH  (cytoplasm)
   Genes: 155608

153. r126
   NADP(+) + D-xylose -> NADPH + D-xylono-1,5-lactone  (cytoplasm)
   Genes: 83367

154. r834
   3-oxomyristoyl-[acp] + NADPH <-> 3-hydroxymyristoyl-[acp] + NADP(+)  (cytoplasm)
   Genes: 155411

155. r836
   3-hydroxymyristoyl-[acp] <-> trans-tetradec-2-enoyl-[acp] + H2O  (cytoplasm)
   Genes: 183529 or 72770

156. r837
   trans-tetradec-2-enoyl-[acp] + NADH <-> myristoyl-[acp] + NAD(+)  (cytoplasm)
   Genes: 183529 or 72770

157. r841
   myristoyl-[acp] + malonyl-[acp] -> acyl-carrier protein + 3-oxopalmitoyl-[acp] + CO2  (cytoplasm)
   Genes: 72770 or 183529

158. r795
   acetyl-CoA + acyl-carrier protein -> acetyl-[acp] + CoA  (cytoplasm)

159. r798
   acetyl-[acp] + malonyl-[acp] -> 3-oxoacyl-[acp] + acyl-carrier protein + CO2  (cytoplasm)
   Genes: 72770 or 183529

160. r799
   3-oxoacyl-[acp] + NADPH <-> 3-hydroxybutyryl-[acp] + NADP(+)  (cytoplasm)
   Genes: 155411

161. r801
   3-hydroxybutyryl-[acp] <-> trans-but-2-enoyl-[acp] + H2O  (cytoplasm)
   Genes: 72770 or 183529

162. r802
   trans-but-2-enoyl-[acp] + NADH <-> butyryl-[acp] + NAD(+)  (cytoplasm)
   Genes: 72770 or 183529

163. r805
   butyryl-[acp] + malonyl-[acp] -> acyl-carrier protein + 3-oxohexanoyl-[acp] + CO2  (cytoplasm)
   Genes: 72770 or 183529

164. r932
   stearoyl-[acp] + CoA <-> acyl-carrier protein + stearoyl-CoA  (cytoplasm)

165. r931
   palmitoyl-[acp] + CoA <-> acyl-carrier protein + palmitoyl-CoA  (cytoplasm)

166. r846
   palmitoyl-[acp] + H2O <-> acyl-carrier protein + palmitate  (cytoplasm)

167. r857
   stearoyl-[acp] + H2O <-> acyl-carrier protein + stearate  (cytoplasm)

168. r847
   ATP + palmitate + CoA -> AMP + palmitoyl-CoA + diphosphate  (cytoplasm)
   Genes: 163725 or 115564 or 43750 or 46183 or 111062 or 110043 or 111525 or 183101 or 87170

169. r880
   0.272 palmitoyl-CoA + 0.0051 hexadecenoyl-CoA + 0.0304 stearoyl-CoA + 0.1534 oleoyl-CoA + 0.6673 linolenoyl-CoA + 0.0404 octadecatrienoyl-CoA -> CoA + free fatty acid  (cytoplasm)

170. r917
   palmitoyl-CoA + H2O -> palmitate + CoA  (cytoplasm)
   Genes: 184723

171. r703
   0.076 palmitoyl-CoA + 0.014 stearoyl-CoA + 0.312 oleoyl-CoA + 0.281 linolenoyl-CoA + 0.317 octadecatrienoyl-CoA + ergosterol -> CoA + sterol ester  (cytoplasm)
   Genes: 167165

172. r704
   sterol ester + H2O -> 0.076 palmitate + 0.014 stearate + 0.312 oleic acid + 0.281 linoleate + 0.317 octadecatrienoic acid + ergosterol  (cytoplasm)
   Genes: 143450 or 34010 Closed in the default model.

173. r871
   ATP + oleic acid + CoA -> AMP + oleoyl-CoA + diphosphate  (cytoplasm)
   Genes: 163725 or 115564 or 43750 or 46183 or 111062 or 110043 or 111525 or 183101 or 87170

174. r790
   1-acyl-sn-glycero-3-phosphoserine + 0.2827 palmitoyl-CoA + 0.0111 stearoyl-CoA + 0.3435 oleoyl-CoA + 0.1388 linolenoyl-CoA + 0.2239 octadecatrienoyl-CoA -> CoA + phosphatidylserine  (cytoplasm)

175. r787
   phosphatidylserine -> CO2 + phosphatidylethanolamines  (cytoplasm)
   Genes: 106234 or 136788 or 155233 or 140876 or 168620

176. r766
   CDP-ethanolamine + diglycerides <-> CMP + phosphatidylethanolamines  (cytoplasm)
   Genes: 154342 or 189135 or 150794 or 114522

177. r773
   H2O + phosphatidylethanolamines -> 0.1898 palmitate + 0.005 stearate + 0.3193 oleic acid + 0.2108 linoleate + 0.2751 octadecatrienoic acid + Lysophosphatidylethanolamine  (cytoplasm)
   Genes: 37692 or 115183 or 110477

178. r874
   ATP + linoleate + CoA -> AMP + linolenoyl-CoA + diphosphate  (cytoplasm)
   Genes: 163725 or 115564 or 43750 or 46183 or 111062 or 110043 or 111525 or 183101 or 87170

179. r866
   linolenoyl-CoA + NADH + oxygen -> octadecatrienoyl-CoA + 2 H2O + NAD(+)  (cytoplasm)
   Genes: 155268

180. r791
   0.5488 palmitoyl-CoA + 0.0222 stearoyl-CoA + 0.2336 oleoyl-CoA + 0.145 linolenoyl-CoA + 0.0504 octadecatrienoyl-CoA -> CoA + 1-phosphatidyl-1D-myo-inositols  (cytoplasm)

181. r217
   ATP + 1-phosphatidyl-1D-myo-inositols -> ADP + 1-phosphatidyl-1D-myo-inositol 3-phosphates  (cytoplasm)
   Genes: 104628

182. r218
   ATP + 1-phosphatidyl-1D-myo-inositols -> ADP + 1-phosphatidyl-1D-myo-inositol 4-phosphates  (cytoplasm)
   Genes: 134344 or 127245 or 120581

183. r220
   ATP + 1-phosphatidyl-1D-myo-inositol 4-phosphates -> ADP + 1-phosphatidyl-1D-myo-inositol 4,5-bisphosphates  (cytoplasm)
   Genes: 127738 or 51349 or 127848 or 118314

184. r224
   1-phosphatidyl-1D-myo-inositol 4,5-bisphosphates + H2O -> 1-phosphatidyl-1D-myo-inositol 4-phosphates + phosphate  (cytoplasm)
   Genes: 114111

185. r718
   0.2938 palmitoyl-CoA + 0.0229 stearoyl-CoA + 0.3994 oleoyl-CoA + 0.1544 linolenoyl-CoA + 0.1295 octadecatrienoyl-CoA + sn-glycerol 3-phosphate -> CoA + 1,2-diacylglycerol 3-phosphate  (cytoplasm)
   Genes: 108531 or 148013 or 156700

186. r719
   1,2-diacylglycerol 3-phosphate + H2O -> diglycerides + phosphate  (cytoplasm)
   Genes: 127936 or 127946

187. r716
   diglycerides + H2O -> 0.2938 palmitate + 0.0229 stearate + 0.3994 oleic acid + 0.1544 linoleate + 0.1295 octadecatrienoic acid + 1-monoglycerides  (cytoplasm)
   Genes: 39585

188. r877
   ATP + octadecatrienoic acid + CoA -> AMP + octadecatrienoyl-CoA + diphosphate  (cytoplasm)
   Genes: 163725 or 115564 or 43750 or 46183 or 111062 or 110043 or 111525 or 183101 or 87170

189. r772
   0.057 palmitoyl-CoA + 0.014 stearoyl-CoA + 0.211 oleoyl-CoA + 0.357 linolenoyl-CoA + 0.361 octadecatrienoyl-CoA + lysophosphatidylcholine -> CoA + phosphatidylcholines  (cytoplasm)
   Genes: 119015 or 118876

190. r779
   H2O + phosphatidylcholines -> choline + phosphatidate  (cytoplasm)
   Genes: (159312 or 127259 or 174068 or 150547 or 36390) or (159312 or 127259 or 134906)

191. r371
   choline + Pyrroloquinoline quinone -> betaine aldehyde + Pyrroloquinoline quinol  (cytoplasm)
   Genes: 155577

192. r768
   ATP + choline -> ADP + choline phosphate  (cytoplasm)
   Genes: 31379

193. r767
   CTP + choline phosphate -> CDP-choline + diphosphate  (cytoplasm)
   Genes: 154786 or 16084

194. r763
   H2O + phosphatidate -> diglycerides + phosphate  (cytoplasm)
   Genes: 127936 or 127946

195. r721
   diglycerides + phosphatidylcholines -> lysophosphatidylcholine + triglycerides  (cytoplasm)
   Genes: 136472 or 145953

196. r775
   H2O + lysophosphatidylcholine -> carboxylate + Glycerophosphocholine  (cytoplasm)
   Genes: 143436 or 35127

197. r714
   H2O + triglycerides -> 0.3544 palmitate + 0.041 stearate + 0.3423 oleic acid + 0.1421 linoleate + 0.1201 octadecatrienoic acid + diglycerides  (cytoplasm)
   Genes: 39585

198. r720
   0.3544 palmitoyl-CoA + 0.041 stearoyl-CoA + 0.3423 oleoyl-CoA + 0.1421 linolenoyl-CoA + 0.1201 octadecatrienoyl-CoA + diglycerides -> CoA + triglycerides  (cytoplasm)
   Genes: 154800 or 144132

199. r764
   ATP + diglycerides -> ADP + phosphatidate  (cytoplasm)
   Genes: 162465 or 156522 or 108146 or 76354

200. r771
   H2O + phosphatidylcholines -> 0.057 palmitate + 0.014 stearate + 0.211 oleic acid + 0.357 linoleate + 0.361 octadecatrienoic acid + lysophosphatidylcholine  (cytoplasm)
   Genes: 37692 or 115183 or 110477

201. r774
   0.1898 palmitoyl-CoA + 0.005 stearoyl-CoA + 0.3193 oleoyl-CoA + 0.2108 linolenoyl-CoA + 0.2751 octadecatrienoyl-CoA + Lysophosphatidylethanolamine -> CoA + phosphatidylethanolamines  (cytoplasm)
   Genes: 119015 or 118876

202. r758
   0.243 palmitoyl-CoA + 0.029 stearoyl-CoA + 0.264 oleoyl-CoA + 0.255 linolenoyl-CoA + 0.209 octadecatrienoyl-CoA + glycerone phosphate -> acylglycerone phosphates + CoA  (cytoplasm)

203. r760
   acylglycerone phosphates + NADPH -> lysophosphatidate + NADP(+)  (cytoplasm)

204. r761
   0.243 palmitoyl-CoA + 0.029 stearoyl-CoA + 0.264 oleoyl-CoA + 0.255 linolenoyl-CoA + 0.209 octadecatrienoyl-CoA + lysophosphatidate -> CoA + phosphatidate  (cytoplasm)
   Genes: 148013 or 156700

205. r695
   4-Methylzymosterol-carboxylate + NADP(+) -> CO2 + intermediate zymosterol II + NADPH  (cytoplasm)
   Genes: 156373

206. r696
   intermediate zymosterol II + NADPH -> NADP(+) + zymosterol  (cytoplasm)
   Genes: 190651

207. r806
   3-oxohexanoyl-[acp] + NADPH <-> 3-hydroxyhexanoyl-[acp] + NADP(+)  (cytoplasm)
   Genes: 155411

208. r808
   3-hydroxyhexanoyl-[acp] <-> trans-hex-2-enoyl-[acp] + H2O  (cytoplasm)
   Genes: 72770 or 183529

209. r809
   trans-hex-2-enoyl-[acp] + NADH <-> hexanoyl-[acp] + NAD(+)  (cytoplasm)
   Genes: 72770 or 183529

210. r812
   hexanoyl-[acp] + malonyl-[acp] -> acyl-carrier protein + 3-oxooctanoyl-[acp] + CO2  (cytoplasm)
   Genes: 72770 or 183529 Closed in the default model.

211. r813
   3-oxooctanoyl-[acp] + NADPH <-> 3-hydroxyoctanoyl-[acp] + NADP(+)  (cytoplasm)
   Genes: 155411

212. r815
   3-hydroxyoctanoyl-[acp] <-> trans-oct-2-enoyl-[acp] + H2O  (cytoplasm)
   Genes: 72770 or 183529

213. r816
   trans-oct-2-enoyl-[acp] + NADH <-> octanoyl-[acp] + NAD(+)  (cytoplasm)
   Genes: 72770 or 183529

214. r1138
   octanoyl-[acp] + 2 reduced [2Fe-2S] ferredoxin + 2 S-adenosyl-L-methionine + 2 sulfur-(sulfur carrier) -> 2 5'-deoxyadenosine + Lipoyl-ACP + 2 L-methionine + 2 oxidized [2Fe-2S] ferredoxin + 2 sulfur carrier  (cytoplasm)
   Genes: 74424

215. r1139
   Lipoyl-ACP + Protein -> 1-aminocyclopropanecarboxylate + protein N6-(lipoyl)lysine  (cytoplasm)
   Genes: 122620

216. r819
   octanoyl-[acp] + malonyl-[acp] -> acyl-carrier protein + 3-oxodecanoyl-[acp] + CO2  (cytoplasm)
   Genes: 72770 or 183529

217. r1140
   octanoyl-[acp] + Protein -> 1-aminocyclopropanecarboxylate + protein N6-(octanoyl)lysine  (cytoplasm)
   Genes: 122620

218. r1141
   protein N6-(octanoyl)lysine + 2 reduced [2Fe-2S] ferredoxin + 2 S-adenosyl-L-methionine + 2 sulfur-(sulfur carrier) -> 2 5'-deoxyadenosine + 2 L-methionine + 2 oxidized [2Fe-2S] ferredoxin + protein N6-(lipoyl)lysine + 2 sulfur carrier  (cytoplasm)
   Genes: 74424

219. r340
   H2O + NAD(+) + succinate semialdehyde -> NADH + succinate  (cytoplasm)
   Genes: 104298

220. r617
   (S)-dihydroorotate + fumarate <-> orotate + succinate  (cytoplasm)
   Genes: 105224

221. r590
   (S)-dihydroorotate + oxygen <-> hydrogen peroxide + orotate  (cytoplasm)
   Genes: 105224

222. r591
   orotate + 5-phospho-alpha-D-ribose 1-diphosphate <-> orotidine 5'-phosphate + diphosphate  (cytoplasm)
   Genes: 156512

223. r592
   orotidine 5'-phosphate -> CO2 + UMP  (cytoplasm)
   Genes: 36136

224. r594
   GTP + uridine <-> GDP + UMP  (cytoplasm)
   Genes: 156534

225. r661
   UMP -> phosphate + uridine  (cytoplasm)
   Genes: 114642 or 127721

226. r600
   ATP + uridine -> ADP + UMP  (cytoplasm)
   Genes: 156534

227. r671
   ATP + UMP <-> ADP + UDP  (cytoplasm)
   Genes: 153210 or 182783

228. r616
   phosphate + uridine <-> D-ribose 1-phosphate + uracil  (cytoplasm)
   Genes: 155425

229. r625
   guanosine + phosphate <-> guanine + D-ribose 1-phosphate  (cytoplasm)
   Genes: 105288

230. r650
   guanine + 5-phospho-alpha-D-ribose 1-diphosphate -> GMP + diphosphate  (cytoplasm)
   Genes: 154899

231. r658
   GMP -> guanosine + phosphate  (cytoplasm)
   Genes: 114642 or 127721

232. r560
   ATP + GMP <-> ADP + GDP  (cytoplasm)
   Genes: 157594

233. r562
   dATP + GMP <-> dADP + GDP  (cytoplasm)
   Genes: 157594

234. r629
   dAMP + dATP <-> 2 dADP  (cytoplasm)
   Genes: 156752 or 154583

235. r639
   ATP + dADP <-> ADP + dATP  (cytoplasm)
   Genes: 135927 or 156087 or 17522 or 156883 or 18067

236. r569
   guanine + H2O -> NH3 + xanthine  (cytoplasm)
   Genes: 106235 or 140206 or 160890

237. r40
   D-ribose 5-phosphate <-> D-ribose 1-phosphate  (cytoplasm)
   Genes: 176147 or 176399

238. r593
   5-phospho-alpha-D-ribose 1-diphosphate + uracil -> diphosphate + UMP  (cytoplasm)
   Genes: 157356 or 157261

239. r609
   D-ribose 5-phosphate + uracil <-> pseudouridine 5'-phosphate  (cytoplasm)
   Genes: 129857 or 130872

240. r88
   (S)-lactate + NAD(+) -> NADH + pyruvate  (cytoplasm)
   Genes: 156316 or 80478

241. r407
   2 pyruvate -> 2-acetolactate + CO2  (cytoplasm)
   Genes: 153518

242. r80
   S-(hydroxymethyl)glutathione + NAD(+) -> S-formylglutathione + NADH  (cytoplasm)
   Genes: 151823

243. r82
   methanol + NAD(+) <-> formaldehyde + NADH  (cytoplasm)
   Genes: 156270 or 144240 or 152855 or 106827 or 155052 or 151823

244. r390
   L-histidinol + 2 NAD(+) -> L-histidine + 2 NADH  (cytoplasm)
   Genes: 150079

245. r393
   ATP + L-histidine + transfer RNA -> AMP + L-histidyl-tRNA(His) + diphosphate  (cytoplasm)
   Genes: 153687 or 152967

246. r68
   glycerate + NAD(+) <-> Hydroxypyruvate + NADH  (cytoplasm)
   Genes: 154469 or 155527

247. r125
   NAD(+) + xylitol <-> NADH + D-xylulose  (cytoplasm)
   Genes: 155290

248. r123
   ATP + D-xylulose -> ADP + D-xylulose 5-phosphate  (cytoplasm)
   Genes: 177942

249. r32
   D-ribulose 5-phosphate <-> D-xylulose 5-phosphate  (cytoplasm)
   Genes: 134922

250. r830
   trans-dodec-2-enoyl-[acp] + NADH <-> lauroyl-[acp] + NAD(+)  (cytoplasm)
   Genes: 183529 or 72770

251. r97
   2-deoxy-D-gluconic acid + NAD(+) <-> 3-dehydro-2-deoxy-D-gluconate + NADH  (cytoplasm)
   Genes: 72002

252. r90
   H2O + 2 NAD(+) + UDP-glucose -> 2 NADH + UDP-D-glucuronate  (cytoplasm)
   Genes: 169747

253. r119
   UDP-D-glucuronate -> CO2 + UDP-D-xylose  (cytoplasm)
   Genes: 113132

254. r91
   H2O + UDP-D-glucuronate -> beta-D-glucosiduronic acids + UDP  (cytoplasm)
   Genes: 129228 or 76685

255. r462
   2-oxoglutarate + L-lysine + NADH <-> NAD(+) + L-saccharopine  (cytoplasm)
   Genes: 162685 or 151567

256. r463
   L-alanine + H2O + NAD(+) -> NADH + NH3 + pyruvate  (cytoplasm)
   Genes: 162685 or 151567

257. r143
   NAD(+) + D-sorbitol -> D-fructose + NADH  (cytoplasm)
   Genes: 156685 or 120093 or 155501

258. r7
   ATP + D-fructose -> ADP + D-fructose 1-phosphate  (cytoplasm)
   Genes: 114571

259. r148
   D-fructose + alpha-D-glucose -> D-gluconolactone + D-glucitol  (cytoplasm)
   Genes: 138449

260. r131
   ATP + D-fructose -> ADP + D-fructose 6-phosphate  (cytoplasm)
   Genes: 147817 or 150013 or 140988 or 187228 or 145185 or 190995 or 142800 or 166544 or 36356 or 173434

261. r133
   ATP + D-fructose 6-phosphate -> ADP + D-fructose 2,6-bisphosphate  (cytoplasm)
   Genes: 152631 or 157186 or 33893 or 143000 or 110487 or 136346 or 49912 or 157186 or 33893 or 143000 or 110487 or 136346 or 49912